MCF7model_modified (SysBioChalmers/EnzymeConstrained_humanModels): Isolated
Organism: Homo sapiens
8 reactions and 363 genes.

- 2 [phosphorylase B] + 4 ATP → [phosphorylase A] + 4 ADP in the cytosol. HMR_9488 (EC 2.7.11.19), encoded by PHKA2 or PHKA1 or PHKB or PHKG2 or PHKG1 or CALM1.
- [phosphorylase A] + 4 H2O → 2 [phosphorylase B] + 4 Pi in the cytosol. HMR_9489 (EC 3.1.3.17), no gene assigned.
- m00190c + ATP → [myosin light chain]-phosphate + ADP in the cytosol. HMR_9493 (EC 2.7.11.18), encoded by OBSL1.
- [myosin light chain]-phosphate + H2O → m00190c + Pi in the cytosol. HMR_9494 (EC 3.1.3.53), no gene assigned.
- [pyruvate dehydrogenase (acetyl transferring)]-phosphate + H2O → [pyruvate dehydrogenase (acetyl transferring)] + Pi in the cytosol. HMR_9516 (EC 3.1.3.43), encoded by PDP1 or PDP2.
- [pyruvate dehydrogenase (acetyl transferring)] + ATP → [pyruvate dehydrogenase (acetyl transferring)]-phosphate + ADP in the cytosol. HMR_9517 (EC 2.7.11.2), encoded by PDK2 or PDK3 or PDK1.
- [protein] + ATP → ADP + phosphoprotein in the cytosol. HMR_9577 (EC 2.7.11.1, 2.7.11.8, 2.7.11.9, 2.7.11.10, 2.7.11.11, 2.7.11.12, 2.7.11.13, 2.7.11.17, 2.7.11.21, 2.7.11.22, 2.7.11.24, 2.7.11.25, 2.7.11.30, 2.7.12.1, 2.7.12.2), encoded by CAMKK1 or PRKAR2B or MAP3K14 or MAP3K9 or CDKL3 or MARK4 or CDKL5 or CDK11A or DYRK4 or MAP4K3 or MAP4K5 or CLK1 or PRKCH or VRK2 or MAP2K3 or DAPK2 or TRIO or MAPK9 or EIF2AK2 or CAMK2B or RIOK2 or CDK17 or WNK1 or HIPK2 or PKN2 or MAP2K4 or SLK or CDK13 or PRKCZ or ROCK1 or MAST4 or MAPK6 or TESK2 or CSNK2A2 or MAP4K4 or RPS6KA2 or PRKACA or RPS6KA6 or MARK2 or STK10 or MAP3K13 or NUAK1 or MARK3 or MAP2K7 or ARAF or MKNK1 or MOK or STK17B or ULK2 or MAP3K4 or MAST2 or EIF2AK1 or NLK or AURKA or MAPKAPK5 or MAP3K20 or TRPM7 or MAP3K1 or SRPK1 or CDC7 or MAST3 or MKNK2 or MAPK1 or VRK1 or RPS6KA5 or STK4 or CSNK2A1 or RIOK3 or PIM2 or CDK16 or STK24 or MAPK3 or RIPK2 or IKBKB or STK3 or MAP4K1 or DMPK or VRK3 or DYRK1B or AKT2 or PRKD2 or MAST1 or CDK6 or PRKAG2 or LIMK1 or TGFBR1 or TESK1 or MAPK8 or BMPR1A or MAP3K8 or RPS6KB1 or PRKAR1A or HIPK3 or CAMKK2 or MAPK14 or STK38 or CILK1 or PRP4K or TTK or CERT1 or CLK4 or CSNK1A1 or PRKAR2A or NEK11 or MAPKAPK3 or ACVR2B or NEK4 or ACVR1 or STK16 or PASK or STK25 or PRKD3 or AAK1 or CDK18 or NEK2 or RPS6KA1 or STK11 or SGK1 or NEK6 or NEK9 or MASTL or ACVR2A or CIT or PKN1 or CDK2 or RIOK1 or GTF2F1 or STK35 or MAP2K2 or DYRK2 or PKMYT1 or EIF2AK4 or PRKCSH or PAK4 or MAP3K10 or LATS1 or PRKAB2 or RAF1 or PRKAA1 or CDK8 or DSTYK or DCLK1 or CSNK1G2 or CDK7 or CAMK1 or ROCK2 or STK26 or TAOK3 or SRPK2 or MAP3K7 or CDK4 or ACVR1B or NEK3 or RPS6KC1 or CDK9 or PRPF4 or PIM1 or RIPK1 or NEK1 or MAP2K5 or BMP2K or CDKL2 or MAP3K12 or TSSK4 or ULK3 or PDPK1 or MINK1 or CSNK1D or MAPK4 or AKT1 or PLK4 or MAP3K6 or PRKACB or ENSG00000143466 or MAP3K21 or CDC42BPA or PLK2 or TLK2 or CASK or TAF1 or CAMK2G or PAK1 or ATM or CHEK1 or TAOK2 or LATS2 or CSNK1G3 or NEK7 or UHMK1 or PRKCA or TNIK or CDK19 or CDK20 or MAPK13 or BUB1B or SMG1 or DYRK1A or BRAF or PINK1 or PSKH1 or KALRN or PKN3 or BRSK1 or TAOK1 or SIK3 or NEK8 or RPS6KA4 or MAPKAPK2 or HIPK1 or STK36 or TGFBR2 or NUAK2 or PRKCI or SNRK or PRKCD or STK17A or CDK5 or FASTK or WNK2 or MELK or STK32C or ILK or WEE1 or MAPK7 or PLK1 or CDK12 or DAPK3 or ULK4 or MAP4K2 or PBK or MLKL or MAP2K1 or CSNK1G1 or BUB1 or MAP3K2 or SIK2 or CDK1 or PRKCE or CDC42BPG or EIF2AK3 or TP53RK or OXSR1 or MAP3K11 or PLK3 or BRSK2 or ATR or RPS6KB2 or CLK2 or ULK1 or RPS6KA3 or TSSK6 or ERN1 or GAK or AURKB or CLK3 or PAK2 or MAPK15 or LIMK2 or CAMK1D or RIPK4 or TBK1 or CHEK2 or PRKX or IRAK1 or CDK10 or MAPK11 or PRKG1 or BCR or MAPK12 or PRKAR1B or SBK1 or PIK3R4 or MAP3K5 or IRAK4 or PIM3 or TLK1 or STK39 or CDC42BPB or MAP3K3 or BMPR2 or WHR1 or CSNK2B or STK38L or CHUK or CSNK1E or CDK11B or CDK3 or PRKDC.
- H2O + phosphoprotein → [protein] + Pi in the cytosol. HMR_9578 (EC 3.1.3.16), encoded by PPP5C or PHLPP2 or CTDP1 or PPP2R3A or PPP2R2C or DUSP13B or DUSP12 or PHLPP1 or SSH1 or PPM1F or CDKN3 or PPM1A or PPP2CB or PPP2R1A or PPP3CB or DUSP3 or PTPMT1 or DUSP16 or EPM2A or DUSP22 or PPP2CA or PPM1G or PPP6C or PPP1R3C or DUSP1 or DUSP4 or PPP3CC or RPAP2 or STYXL1 or DUSP9 or ILKAP or PPP2R1B or PPM1B or DUSP5 or PPP3CA or SSH2 or DUSP10 or DUSP11 or CTDSP1 or CTDSPL or PPP4C or DUSP2 or DUSP23 or SSU72 or ENSG00000161326 or PPM1K or DUSP7 or PPM1M or UBLCP1 or ENSG00000167393 or PPM1D or PPP1CA or SSH3 or PPM1E or CTDSP2 or PPP1R2 or DUSP8 or PPP1CC or DUSP28 or PPP1CB or PPP3R1 or PPP2R2A or PGAM5.